One subsystem of AGORA2 Escherichia coli P0302308 5, a genome-scale metabolic model of Escherichia coli P0302308 5, version 2.01: 574 reactions and 105 genes.

- ATP + Water => ADP + proton + hydrogenphosphate in the cytosol. Demand for ATP, Cytosolic, no gene assigned. MetaNetX MNXR892.
- => DNA replication in the cytosol. DNA replication, encoded by unknown genes and ECP03023085_RS18820 and ECP03023085_RS18590 and ECP03023085_RS23265 and ECP03023085_RS13805 and ECP03023085_RS22190 and ECP03023085_RS02375 and unknown genes and ECP03023085_RS08795 and ECP03023085_RS22195 and ECP03023085_RS14860 and ECP03023085_RS18630 and ECP03023085_RS04915 and unknown genes and (ECP03023085_RS26555 or ECP03023085_RS00100 or ECP03023085_RS28895 or ECP03023085_RS01355 or ECP03023085_RS24215) and unknown gene and ECP03023085_RS22795 and ECP03023085_RS22180 and ECP03023085_RS07980 and ECP03023085_RS04175.
- => Protein biosynthesis in the cytosol. Protein biosynthesis, encoded by unknown genes and ECP03023085_RS10975 and ECP03023085_RS07070 and ECP03023085_RS23625 and ECP03023085_RS23815 and ECP03023085_RS20100 and ECP03023085_RS24995 and ECP03023085_RS23640 and ECP03023085_RS10980 and ECP03023085_RS23680 and ECP03023085_RS02395 and ECP03023085_RS23735 and ECP03023085_RS25005 and ECP03023085_RS23605 and ECP03023085_RS19645 and ECP03023085_RS23650 and ECP03023085_RS23620 and unknown gene and ECP03023085_RS21825 and ECP03023085_RS23690 and ECP03023085_RS10995 and ECP03023085_RS16480 and ECP03023085_RS11005 and unknown gene and ECP03023085_RS04450 and ECP03023085_RS07930 and ECP03023085_RS11860 and (ECP03023085_RS24570 or ECP03023085_RS17590) and (ECP03023085_RS23270 or ECP03023085_RS03300) and ECP03023085_RS23600 and ECP03023085_RS23615 and ECP03023085_RS11810 and ECP03023085_RS20315 and ECP03023085_RS19440 and ECP03023085_RS23645 and ECP03023085_RS23635 and ECP03023085_RS06740 and ECP03023085_RS23580 and ECP03023085_RS16105 and ECP03023085_RS23665 and (ECP03023085_RS23675 or ECP03023085_RS03295) and ECP03023085_RS10550 and ECP03023085_RS14820 and ECP03023085_RS23575 and ECP03023085_RS23585 and ECP03023085_RS22200 and ECP03023085_RS23700 and ECP03023085_RS21830 and ECP03023085_RS23610 and ECP03023085_RS23805 and ECP03023085_RS23685 and ECP03023085_RS19640 and ECP03023085_RS10990 and ECP03023085_RS20095 and ECP03023085_RS23655 and ECP03023085_RS19340 and ECP03023085_RS16120 and ECP03023085_RS18815 and ECP03023085_RS01485 and ECP03023085_RS23570 and ECP03023085_RS23660 and ECP03023085_RS21395 and ECP03023085_RS23810 and ECP03023085_RS25010 and ECP03023085_RS21400 and ECP03023085_RS25295 and ECP03023085_RS23590 and ECP03023085_RS23630 and ECP03023085_RS19445 and ECP03023085_RS01470 and ECP03023085_RS04925 and unknown gene and ECP03023085_RS23595 and ECP03023085_RS02300 and ECP03023085_RS23565 and ECP03023085_RS15360.
- => RNA transcription in the cytosol. RNA transcription, encoded by ECP03023085_RS23695 and ECP03023085_RS23825 and ECP03023085_RS18770 and ECP03023085_RS18825 and unknown gene and ECP03023085_RS23820 and ECP03023085_RS15640 and ECP03023085_RS19360 and unknown gene and ECP03023085_RS14505 and ECP03023085_RS22205 and ECP03023085_RS16110 and unknown gene.
Boundary reactions, cytosol, leaves the system: 4-Hydroxy-benzyl alcohol; 5-deoxyribose; 5-Methylthio-D-ribose; S-Adenosyl-4-methylthio-2-oxobutanoate; glycolaldehyde; Hydroquinone; Sodium; Biotin; 5-Deoxyadenosine; glycine betaine; KDO(2)-lipid IV(A) with laurate; [ThiS protein].
Boundary reactions, cytosol, both ways: 4,5-dihydroxy-2,3-pentanedione; Produced biomass; Peptidoglycan polymer (n-1 subunits); 5,6-Dimethylbenzimidazole; Sulfur; Thiocarboxy-[ThiS protein].
Boundary reactions, extracellular space, both ways: 1,5-Diaminopentane; 1-hydroxy S-ibuprofen; 1-hydroxy S-ibuprofen-glucuronide; 1-OH-midazolam-glucuronide; 1-OH-midazolam; 2-Dehydro-3-deoxy-D-gluconate; 2-Demethylmenaquinone 8; 2-hydroxy-atorvastatin-acid / ortho-hydroxy-atorvastatin acid; 2-hydroxy-atorvastatin-acyl-glucuronide; 2-hydroxy-atorvastatin-lactone / ortho-hydroxy-atorvastatin lactone; 2-hydroxy-atorvastatin-lactone-glucuronide; 2-hydroxy-S-ibuprofen; 2-hydroxy S-ibuprofen-glucuronide; 2-Hydroxyphenylacetate; 2-Oxobutanoate; 2-Hydroxycarbamazepine; 2-Hydroxy Carbamazepine Glucuronide; 2-Hydroxymetronidazole; 2-Hydroxymetronidazole Glucuronide; L-dopa; 3-hydroxy S-ibuprofen; 3-hydroxy S-ibuprofen-glucuronide; 3-methoxy-acetaminophen; 3-Hydroxycarbamazepine; 3-Hydroxy Carbamazepine Glucuronide; 3-Hydroxydesloratadine; 3-Hydroxydesloratadine Glucuronide; 3-Hydroxy N-Desethylamiodarone (3-Hydroxy_MDEA) (M8); 3-Hydroxy N-Desethylamiodarone Glucuronide (3-Hydroxy_MDEA_Glc) (M15); 3-Hydroxymorphinan; 3-Hydroxymorphinan O-Glucuronide; 4-Aminobutanoate; 4-Aminobenzoate; 4-Dehydroxytempol; 4-Dehydroxytempol 1-O-Glucuronide; 4-OH-midazolam-glucuronide; 4-Hydroxydiclofenac; 4-Hydroxydiclofenac Glucuronide; 4-Hydroxybenzyl Ketoprofen; 4-Hydroxybenzyl Ketoprofen Glucuronide; 4-Hydroxy Levamisole (M1); 4-Hydroxy Levamisole Glucuronide; 4-Hydroxymethamphetamine; 4-Hydroxymethamphetamine Glucuronide; 4-Hydroxypropanolol; 4-Hydroxypropranolol Glucuronide; 4-Hydroxytriazolam; 4-Hydroxy Triazolam Glucuronide; 4-Hydroxyvoriconazole; 4-Hydroxyvoriconazole Glucuronide; 4-OH-midazolam; 5-Aminosalicylic Acid (Mesalamine); 5-Fluorouracil; 5-Methyltetrahydrofolate; 5-Hydroxy-Sulfapyridine; 5-Hydroxy-Sulfapyridine-O-Glucuronide; 5-hydroxy-fluvastatin; 5-hydroxy-fluvastatin-glucuronide; 6-beta-OH-gliclazide; 6-beta-OH-gliclazide-glucuronide; 6-hydroxy-fluvastatin; 6-hydroxy-fluvastatin-glucuronide; 7-Aminoclonazepam; 7-beta-OH-gliclazide; 7-beta-OH-gliclazide-glucuronide; 7-Dehydrochenodeoxycholate; 3alpha,12alpha-Dihydroxy-7-oxo-5beta-cholanate; 7-hydroxy-Efavirenz; 7-hydroxy-Efavirenz Glucuronide; 8,14-Dihydroxyefavirenz; 8,14-Dihydroxyefavirenz Glucuronide; 8-hydroxy-Efavirenz; 8-hydroxy-Efavirenz Glucuronide; chenodeoxycholate; L-cysteate(1-); N-Hydroxylated Phenacetin; N-Hydroxylated Phenacetin Glucuronide; R-6-Hydroxywarfarin; R-6-Hydroxywarfarin Glucuronate; R-7-Hydroxywarfarin; R-7-Hydroxy Warfarin Glucuronate; R-8-Hydroxywarfarin; R-8-Hydroxywarfarin Glucuronate; S-4-Hydroxywarfarin; S-4-Hydroxywarfarin Glucuronate; S-6-Hydroxywarfarin; S-6-Hydroxywarfarin Glucuronate; Acetate; N-Acetyl-5-Aminosalicylic Acid; Acetyl 4-Aminobenzoylglycine; Acetyl 4-Aminobenzoylglycine Glucuronide; Acetaldehyde; N-acetyl-D-glucosamine; N-Acetylisoniazid; acetaminophen/ paracetamol; Acetaminophen Glucuronide; Acetaminophen glucuronide; Adenosine; Adenosylcobalamin; 2-Oxoglutarate; D-alanine; L-alanine; L-alanyl-L-aspartate; L-alanyl-L-glutamine; L-alanyl-L-glutamate; L-alanylglycine; L-alanyl-L-histidine; L-alanyl-L-leucine; L-alanyl-L-threonine; Allantoin; 4-Hydroxyalprazolam; 4-Hydroxyalprazolam Glucuronide; Alpha-Hydroxyalprazolam; Alpha-Hydroxyalprazolam Glucuronide; Desmethylalfentanil (AM14); Desmethylalfentanil Glucuronide (AM14 Glucuronide); AM1c (cyclosporine); AM1c-glucuronide (cyclosporine); N-(4-Hydroxyphenyl)Propanamide (AM5); N-(4-Hydroxyphenyl)Propanamide Glucuronide (AM5 Glucuronide); Desmethylnoralfentanil (AM6); Desmethylnoralfentanil Glucuronide (AM6 Glucuronide); Amiodarone; Carboxylamiodarone (M12); Carboxylamiodarone Glucuronide (M19); Amiodarone Glucuronide (M16); 4-Aminobenzoylglycine; 4-Aminobenzoylglycine Glucuronide; Oxidation Product Of M3 M6; Amantadine M6 Glucuronide; 7-Amino Nitrozepam; L-arabinose; Arbutin; L-arginine; L-asparagine; arsenite; arsenate; L-aspartate; atorvastatin-acid; atorvastatin-acyl-glucuronide / G2; atorvastatin-ether-glucuronide -G1; atorvastatin-lactone; atorvastatin-lactone-ether-glucuronide / G3; (Bis-(P-Hydroxyphenyl)-Pyridyl-2-Methane; Bis-(P-Hydroxy-Phenyl)-Pyridyl-2-Methane Glucuronide; BILR 355; BILR M10; BILR M12; BILR M14; BILR M15.
Boundary reactions, extracellular space, both ways: BILR M16; BILR M7; Bosentan; Bosentan Glucuronide; Biotin; butanesulfonate; benzoate; Benzoic Acid Glucuronide; Benzamide; calcium(2+); S-carboxy ibuprofen; S-carboxy ibuprofen glucuronide; Cob(I)alamin; Cob(II)alamin; Carbamazepine; Carbamazepine Glucuronide; Cadmium; CD6168; CD6168 Glucuronide; cellobiose; L-cysteinylglycine; Chloramphenicol; Chloramphenicol 3-Glucuronide; Choline; Cholate; Citrate; Chloride; Celecoxib; Carboxycelecoxib; Carboxycelecoxib Glucuronide; Celecoxib Glucuronide; Clopidogrel Carboxylic Acid; Clopidogrel Acyl-Beta-D-Glucuronide; Carbon dioxide; Co2+; L-Carnitine; cerivastatin-M1; cerivastatin-M23; cytosine; crotonobetaine; Cu2+; cerivastatin-M1-glucuronide; cerivastatin-M23-glucuronide; Cyanate; Cytidine; Clonazepam; Deaminated Amiodarone (M5); Deaminated Amiodarone Glucuronide (M14); 2-deoxyadenosine; Diclofenac; Diclofenac Acyl Glucuronide; Deoxycytidine; Di-N-Desethylamiodarone (DDEA); Di-N-Desethylamiodarone Glucuronide Conjugate (DDEA_Glc); Desmethylastemizole; Desmethylastemozole Glucuronide; Gemcitabine; 2,2-Difluorodeoxyuridine; Deoxyguanosine; 5,6-Dihydro-5-fluorouracil; 2,3-dihydroxicinnamic acid; 3-(2,3-Dihydroxyphenyl)propanoate; Digoxin; Digoxin 16-Glucuronide; Deoxyinosine; Deleobuvir; Deleobuvir Glucuronide; Dimethylamine; Dimethyl sulfide; Dimethyl sulfoxide; 5-O-Desmethyl Donepezil; 6-O-Desmethyldonepezil; Donepezil Metabolite M11; Donepezil Metabolite M12; Donepezil Metabolite M13; Donepezil Metabolite M14; Donepezil Metabolite M9; Etravarine Dihydroxylated (M4, M5, M6); Etravarine Dihydroxylated Glucuronide; Dihydroxyvoriconazole; Dihydroxyvoriconazole Glucuronide; Dopamine; 2-deoxy-D-ribose; Deoxyuridine; Dextrorphan; Dextrorphan O-Glucuronide; Efavirenz; Efavirenz Glucuronide; Eltrombopag; Eltrombopag Glucuronide (M2); Eltrombopag M3 (Glucuronide Conjugate); Eltrombopag M4 (Glucuronide Conjugate); Estradiol c; 17beta-estradiol 3-glucosiduronic acid; Estriol c; 16-Glucuronide-estriol; Estrone cytosol; estrone 3-glucosiduronic acid; Ethanolamine; ethanesulfonate; Ethanol; Ezetimibe; Ezetimibe Glucuronide; formaldehyde; 5-Fluorocytosine; Fe2+; Fe3+; Ferrichrome; Folate; Formate; D-Fructose; D-Fructuronate; L-Fucose 1-phosphate; Fumarate; fluvastatin; fluvstatin-glucuronide; des-isopropyl-dihydro-fluvastatin-tetranor; des-isopropyl-dihydro-fluvastatin-tetranor-glucuronide; D-Glucose 6-phosphate; D-Galactose; D-Galactarate; D-Galactonate; galactitol; D-Galacturonate; D-Glucosamine; gamma-butyrobetaine; glucuronide-conjugate of 3-methoxy-acetaminophen; D-glucose; D-gluconate; D-glucarate(2-); D-glucuronate; L-glutamine; Galantamine; Galantamine Glucuronide; L-glutamate; Glycine; Glycyl-L-asparagine; Glycyl-L-aspartate; glycine betaine; Glycerol; Glycerol 3-phosphate; glycolate; Gly-Cys; Glycyl-L-glutamine; Glycyl-L-glutamate; Glycylleucine; Glycyl-L-methionine; Glycylphenylalanine; Glycylproline; Glycyl-L-tyrosine.
Boundary reactions, extracellular space, both ways: Gemfibrozil; Gemfibrozil 1-O-Beta-Glucuronide; Gemfibrozil M1 (4-Ring Hydroxylated Metabolite); Gemfibrozil M2 (Benzyl Alcohol Metabolite); Gemfibrozil M3 (Benzoic Acid Metabolite); M3 Glucuronide; M2 Glucuronide; M1 Glucuronide; Guanosine; glucuronide-thiomethyl-acetaminophen conjugate; proton; Hydrogen; Water; Hexadecanoate (n-C16:0); hexanesulfonate; Hg2+; L-histidine; Hesperetin; Hesperetin 3,7-Diglucuronide; Hesperetin 3-O-Glucuronide (Aglycone Of Hesperidin); Hesperetin 3-O-Sulfate; Hesperetin 3-O-Glucuronide 7-Sulfate; Hesperetin 7-O-Glucuronide (Aglycone Of Hesperidin); Hesperetin 7-O-Sulfate; Hesperetin 7-O-Glucuronide 3-Sulfate; Hypoxanthine; ibuprofen-S; ibuprofen acyl glucuronide; L-Idonate; L-isoleucine; Indomethacin; Indomethacin Glucuronide; indole-3-acetate; Indole; Inosine; Indinavir; Indanyl Glucuronide M1; Isethionic acid; Isoniazid; Isosorbide 5-Mononitrate; Isosorbide 5-Mononitrate 2-Beta-D-Glucuronide; potassium; Ketoprofen (2-(3-Benzoylphenyl)Propionic Acid); Ketoprofen Glucuronide; D-lactate; L-lactate; Lactulose; Lactose; L-leucine; Losartan-E3174/ losartan-M6; Losartan; Losartan-N1-glucuronide; Losartan-M4 (glucuronide derivative); Losartan-N2-glucuronide / Losartan-M7; L-lysine; L-malate; Maltose; Maltohexaose; maltotriose; D-Mannose; D-Mannose 6-phosphate; mannotriose (beta-1,4); Midazolam; Midazolam Glucuronide; Midazolam-Glucuronide; methanol; D-Methionine; L-methionine; L-methionyl-L-alanine; L-methionine-R-sulfoxide; L-Methionine Sulfoxide; magnesium; Misonidazole; Misonidazole Glucuronide; Mn2+; D-Mannitol; 3-(n-Morpholino)Propanesulfonic Acid; Menaquinone 7; Menaquinone 8; Morphine; Morphine 3-Glucuronide; Morphine 6-Glucuronide; methanesulfonate; Metronidazole; Metronidazole Beta-D-Glucuronide; Sodium; Nicotinate; Nicotinamide; Nitrosochloramphenicol; Ammonium; NMN; Nitrite; Nitrate; Nisoldipine (M5); Nisoldipine (M5) Glucuronide; Norverapamil; Norverapamil Glucuronide; Nitrazepam, Benzalin, Neozepam; O2; octadecanoate (n-C18:0); O-Desmethylepigalantamine; O-Desmethylepigalantamine Glucuronide; O-Desmethylgalantamine; O-Desmethylgalantamine Glucuronide; Etravarine Monohydroxylated (M1, M2, M3); Etravarine Monohydroxylated Glucuronide (M7); P-Hydroxyphenobarbital; Phenobarbital O-Glucuronide; Ornithine; phenylacetate; Lead; p-Cresol; L-phenylalanine; Protoheme; p-hydroxyphenylpropionic acid; 3-(3-Hydroxyphenyl)Propionate Glucuronide; Phenacetin Glucuronide; hydrogenphosphate; Pimelate; (R)-Pantothenate; Propionate; Diphosphate; Phenylpropanoate; L-proline; Probenecid; Probenecid Acyl Beta-D-Glucuronide; Prontosil; Prontosil Glucuronide; Propranolol; Propranolol Glucuronide; Paroxetine Mi; Paroxetine Mii; Paroxetine Mii Glucuronide; Paroxetine Mi Glucuronide; Putrescine; pitavastatin; pitavastatin-glucuronide; pravastatin; pravastatin glucuronide; Pyridoxamine; Pyridoxal; Pyridoxine; Ubiquinone-8; R406; Lactam N-Glucuronide Of R406; R529; Glucuronide R529; R788 (Fostamatinib); Regorafenib; regorafenib-N-ß-glucuronide.
Boundary reactions, extracellular space, both ways: Repaglinide; Repaglinide Acyl-Beta-D-Glucuronide; D-ribose; Riboflavin; L-Rhamnose; SKF 104557 (N-Despropyl Ropinirole); SKF 104557 Carbamyl Glucuronide; SKF 96990; SKF 96990 Glucuronide; Hydroxy Ropinirole; SKF 89124 Glucuronide; rosuvastatin; rosuvastatin-glucuronide; Salicin; Sb-611855 (Intermediate Of M3); Sb_Y (Intermediate Of M4); D-glucitol; SCH 488128; SCH 57871; SCH 57871 Glucuronide; selenate; selenite; D-serine; L-serine; Nw 1689 (N-Dealkylated Safinamide); Nw 1689 Acyl Glucuronide; Sulfathiazole; Sulfathiazole Glucuronide; Siroheme; simvastatin-acyl-glucuronide; 2-Sulfamoylacetylphenol; 2-Sulfamoylacetylphenol Glucuronide; simvastatin dihydroxy acid form; SN-38; SN38 glucuronide; sulfate; Spermidine; Sulfinpyrazone; Sulfinpyrazone Glucuronide; Sulfinpyrazone Sulfone; Sulfinpyrazone Sulfone Glucuronide; Sitagliptin; Sitagliptin M3 (Ether Glucuronide Conjugate Of A Hydroxylated Derivative); Sitagliptin M4 (N-Carbomyl Glucuronide Conjugate); Succinate; Sucrose; sulfoacetate; D-Tagaturonate; N-(2-Methyl-3-Chlorophenyl)-Anthranilic Acid; Taurine; Troglitazone; Troglitazone Glucuronide; 5,6,7,8-Tetrahydrofolate; Thiamin; L-threonine; thiomethyl-sulphoxide-conjugate-acetaminophen; Thymidine; Tolfenamic Acid; Tolfenamic Acid 1A; Tolfenamic Acid 1B; Tolfenamic Acid 1X; Tolfenamic Acid 2; Tolfenamic Acid 2A; Tolfenamic Acid 3; Tolfenamic Acid 4; N-(2-Hydroxymethyl-3-Chlorophenyl)-Anthranilic Acid; N-(2-Hydroxymethyl-3-Chloro-4-Hydroxyphenyl)-Anthranilic Acid; N-(2-Formyl-3-Chlorophenyl) Anthranilic Acid; N-(2-Methyl-3- Chloro-4-Hydroxyphenyl)-Anthranilic Acid; Tolfenamic Acid M4A; N-(2-Methyl-3-Chloro-5-Hydroxyphenyl)-Anthranilic Acid; Tolfenamic Acid M5A; Tolfenamic Acid M5B; N-(2-Carboxy-3-Chlorophenyl)-Anthranilic Acid; N-(2-Methyl-3-Chloro-4-Metoxyphenyl)-Anthranilic Acid; Telmisartan; Telmisartan Glucuronide; trimethylamine; thiomethyl-conjugate-acetaminophen; Trimethylamine N-oxide; Tolcapone; Tolcapone N-Acetyl Amino Metabolite; Tolcapone N-Acetyl Amino Glucuronide; Tolcapone Amine Derivative; Tolcapone Amine Glucuronide; Tolcapone 3-Beta-D-Glucuronide; Tempol 1-O-Glucuronide And 4-O-Glucoside; Tempol 4-O-Glucoside; Tempol 4-O-Glucuronide; Tempol Hydroxylamine; Trehalose; L-tryptophan; thiomethyl-sulphoxide-acetaminophen-glucuronide; thiosulfate(2-); tetradecanoate (n-C14:0); L-tyrosine; uracil; Uridine; L-valine; Xanthine; aldehydo-D-xylose; Zinc.

Genes: ECP03023085_RS18820, ECP03023085_RS18590, ECP03023085_RS23265, ECP03023085_RS13805, ECP03023085_RS22190, ECP03023085_RS02375, ECP03023085_RS08795, ECP03023085_RS22195, ECP03023085_RS14860, ECP03023085_RS18630, ECP03023085_RS04915, ECP03023085_RS26555, ECP03023085_RS00100, ECP03023085_RS28895, ECP03023085_RS01355, ECP03023085_RS24215, ECP03023085_RS22795, ECP03023085_RS22180, ECP03023085_RS07980, ECP03023085_RS04175, ECP03023085_RS10975, ECP03023085_RS07070, ECP03023085_RS23625, ECP03023085_RS23815, ECP03023085_RS20100, ECP03023085_RS24995, ECP03023085_RS23640, ECP03023085_RS10980, ECP03023085_RS23680, ECP03023085_RS02395, ECP03023085_RS23735, ECP03023085_RS25005, ECP03023085_RS23605, ECP03023085_RS19645, ECP03023085_RS23650, ECP03023085_RS23620, ECP03023085_RS21825, ECP03023085_RS23690, ECP03023085_RS10995, ECP03023085_RS16480, ECP03023085_RS11005, ECP03023085_RS04450, ECP03023085_RS07930, ECP03023085_RS11860, ECP03023085_RS24570, ECP03023085_RS17590, ECP03023085_RS23270, ECP03023085_RS03300, ECP03023085_RS23600, ECP03023085_RS23615, ECP03023085_RS11810, ECP03023085_RS20315, ECP03023085_RS19440, ECP03023085_RS23645, ECP03023085_RS23635, ECP03023085_RS06740, ECP03023085_RS23580, ECP03023085_RS16105, ECP03023085_RS23665, ECP03023085_RS23675, ECP03023085_RS03295, ECP03023085_RS10550, ECP03023085_RS14820, ECP03023085_RS23575, ECP03023085_RS23585, ECP03023085_RS22200, ECP03023085_RS23700, ECP03023085_RS21830, ECP03023085_RS23610, ECP03023085_RS23805, ECP03023085_RS23685, ECP03023085_RS19640, ECP03023085_RS10990, ECP03023085_RS20095, ECP03023085_RS23655, ECP03023085_RS19340, ECP03023085_RS16120, ECP03023085_RS18815, ECP03023085_RS01485, ECP03023085_RS23570, ECP03023085_RS23660, ECP03023085_RS21395, ECP03023085_RS23810, ECP03023085_RS25010, ECP03023085_RS21400, ECP03023085_RS25295, ECP03023085_RS23590, ECP03023085_RS23630, ECP03023085_RS19445, ECP03023085_RS01470, ECP03023085_RS04925, ECP03023085_RS23595, ECP03023085_RS02300, ECP03023085_RS23565, ECP03023085_RS15360, ECP03023085_RS23695, ECP03023085_RS23825, ECP03023085_RS18770, ECP03023085_RS18825, ECP03023085_RS23820, ECP03023085_RS15640, ECP03023085_RS19360, ECP03023085_RS14505, ECP03023085_RS22205, ECP03023085_RS16110

Subsystem: Exchange/demand reaction